One subsystem of SRR9220388.asm1 (Gibbons-Lab/2021_microbiome_course_data), a genome-scale metabolic model of an organism or community that the file does not name: 5 reactions and 4 genes.
The model file names no subsystems; reactions are grouped by the subsystem or pathway that their identifiers have in BiGG, VMH, KEGG or MetaCyc, so a group may be only a fragment of its pathway.

reaction | equation | compartment | EC | gene rule | PMID
Dihydropyrimidinase (5,6-dihydrouracil) | 5,6-dihydrouracil + H2O → N-Carbamoyl-beta-alanine + H+ | cytosol | 3.5.2.2 | k141_2203_37 | -
B-ureidopropionase | N-Carbamoyl-beta-alanine + H2O + 2 H+ → Beta-Alanine + CO2 + Ammonium | cytosol | 3.5.1.6 | - | -
Dihydropyrimidinase (dihydrothymine) | 5,6-Dihydrothymine + H2O → 3-Ureidoisobutyrate + H+ | cytosol | 3.5.2.2 | k141_2203_37 | -
Dihydrouracil dehydrogenase (NADP) | 5,6-dihydrouracil + NADP+ ⇌ H+ + NADPH + Uracil | cytosol | 1.3.1.2 | k141_2403_84 or k141_2984_2 or (k141_2403_84 and k141_2889_241) | -
Dihydrothymin dehydrogenase (NADP) | 5,6-Dihydrothymine + NADP+ ⇌ H+ + NADPH + Thymine | cytosol | 1.3.1.2 | k141_2403_84 or k141_2984_2 or (k141_2403_84 and k141_2889_241) | -

Subsystem: Pyrimidine catabolism